One subsystem of gapfilled_cpd15793_c0 (C-CoMP-STC/GEM-mit1002), a genome-scale metabolic model of an organism or community that the file does not name: 3 reactions and 4 genes.
The model file names no subsystems; reactions are grouped by the subsystem or pathway that their identifiers have in BiGG, VMH, KEGG or MetaCyc, so a group may be only a fragment of its pathway.

1. (R)-3-Hydroxybutanoate:NAD+ oxidoreductase, EC 1.1.1.30
   NAD + (R)-3-Hydroxybutanoate <=> NADH + H+ + Acetoacetate  (cytosol)
   Genes: 1395

2. succinyl-CoA:acetoacetate CoA-transferase, EC 2.8.3.5
   Succinyl-CoA + Acetoacetate <=> Succinate + Acetoacetyl-CoA  (cytosol)
   Genes: 1922 or 1921

3. (S)-3-hydroxy-3-methylglutaryl-CoA acetoacetate-lyase (acetyl-CoA-forming), EC 4.1.3.4
   HMG-CoA <=> Acetyl-CoA + Acetoacetate  (cytosol)
   Genes: 1601

Subsystem: Synthesis and degradation of ketone bodies